GCA_001077535.2 (dienerlab/2026_strain_course): peptidoglycan recycling I
Organism: an organism or community that the file does not name
10 reactions and 7 genes.

1. D-Glucosamine 1-phosphate 1,6-phosphomutase, EC 5.4.2.10
   D-Glucosamine1-phosphate <=> D-Glucosamine phosphate  (cytosol)
   Genes: CP011968_1_128

2. N-Acetyl-D-galactosamine 6-phosphate amidohydrolase, EC 3.5.1.25
   H2O + N-Acetyl-D-galactosamine 6-phosphate <=> Acetate + D-Galactosamine 6-phosphate  (cytosol)
   Genes: CP011968_1_3373 or CP011968_1_979

3. Acetyl-CoA:D-glucosamine-1-phosphate N-acetyltransferase, EC 2.3.1.157
   Acetyl-CoA + D-Glucosamine1-phosphate => H+ + CoA + N-Acetyl-D-glucosamine1-phosphate  (cytosol)
   Genes: CP011968_1_3440

4. UTP:N-acetyl-alpha-D-glucosamine-1-phosphate uridylyltransferase, EC 2.7.7.23
   UTP + N-Acetyl-D-glucosamine1-phosphate <=> PPi + UDP-N-acetylglucosamine  (cytosol)
   Genes: CP011968_1_3440

5. Phosphoenolpyruvate:UDP-N-acetyl-D-glucosamine 1-carboxyvinyl-transferase, EC 2.5.1.7
   Phosphoenolpyruvate + UDP-N-acetylglucosamine => Phosphate + UDP-N-acetylglucosamine enolpyruvate  (cytosol)
   Genes: CP011968_1_132

6. UDP-N-acetylmuramate:NADP+ oxidoreductase, EC 1.3.1.98
   H+ + NADH + UDP-N-acetylglucosamine enolpyruvate => NAD + UDP-MurNAc  (cytosol)
   Genes: CP011968_1_3320

7. UDP-N-acetylmuramate:NADP+ oxidoreductase, EC 1.3.1.98
   H+ + NADPH + UDP-N-acetylglucosamine enolpyruvate => NADP + UDP-MurNAc  (cytosol)
   Genes: CP011968_1_3320

8. N-acetylmuramate 6-phosphate hydro-lyase (N-acetyl-D-glucosamine 6-phosphate forming), EC 4.2.1.126
   H2O + MurNAc 6-phosphate => H+ + D-Lactate + N-Acetyl-D-glucosamine 6-phosphate  (cytosol)
   Genes: CP011968_1_2946

9. N-Acetyl-D-glucosamine-6-phosphate amidohydrolase, EC 3.5.1.25
   H2O + N-Acetyl-D-glucosamine 6-phosphate => Acetate + D-Glucosamine phosphate  (cytosol)
   Genes: CP011968_1_3373 or CP011968_1_979

10. N-acetylmuramate 6-phosphate hydro-lyase (N-acetyl-D-glucosamine 6-phosphate forming), EC 4.2.1.126
   H2O + 2-acetamido-3-O-[(1R)-1-carboxylatoethyl]-2-deoxy-6-O-phosphonato-beta-D-glucopyranose => D-Lactate + N-Acetyl-D-glucosamine 6-phosphate  (cytosol)
   Genes: CP011968_1_2946